One subsystem of Generic genome-scale metabolic model of Homo sapiens (QuantitativeBiology/ai-hackathon-humangem), a genome-scale metabolic model of Homo sapiens: 59 reactions and 21 genes.

reaction | equation | compartment | EC | gene rule | PMID
N-acetyllactosaminide alpha-2,3-sialyltransferase (CMP-N-acetylneuraminate) | CMP-N-acetylneuraminate + l2fn2m2masn -> CMP + H+ + keratan sulfate I biosynthesis, precursor 1 | Golgi apparatus | 2.4.3.6 | ST3GAL4 or ST3GAL3 | -
UDP-GlcNAc:betaGal beta-1,3-N-acetylglucosaminyltransferase | keratan sulfate I biosynthesis, precursor 1 + UDP-N-acetylglucosamine -> H+ + keratan sulfate I biosynthesis, precursor 2 + UDP | Golgi apparatus | 2.4.1.- | B3GNT7 or B3GNT2 or B4GAT1 or B3GNT4 or B3GNT8 or B3GNT3 | -
beta-1,4-galactosyltransferase (keratan sulfate I biosynthesis, precursor 2) | keratan sulfate I biosynthesis, precursor 2 + UDP-galactose -> H+ + keratan sulfate I biosynthesis, precursor 3 + UDP | Golgi apparatus | 2.4.1.- | B4GALT1 or B4GALT2 or B4GALT5 or B4GALT3 | -
UDP-GlcNAc:betaGal beta-1,3-N-acetylglucosaminyltransferase | keratan sulfate I biosynthesis, precursor 3 + UDP-N-acetylglucosamine -> H+ + keratan sulfate I biosynthesis, precursor 4 + UDP | Golgi apparatus | 2.4.1.- | B3GNT7 or B3GNT2 or B4GAT1 or B3GNT4 or B3GNT8 or B3GNT3 | -
carbohydrate sulfotransferase (keratan sulfate I biosynthesis, precursor 4) | keratan sulfate I biosynthesis, precursor 4 + PAPS -> H+ + keratan sulfate I biosynthesis, precursor 5 + PAP | Golgi apparatus | 2.8.2.- | CHST4 or CHST2 or CHST6 | -
beta-1,4-galactosyltransferase (keratan sulfate I biosynthesis, precursor 5) | keratan sulfate I biosynthesis, precursor 5 + UDP-galactose -> H+ + keratan sulfate I biosynthesis, precursor 6 + UDP | Golgi apparatus | 2.4.1.- | B4GALT1 or B4GALT2 or B4GALT5 or B4GALT3 | -
UDP-GlcNAc:betaGal beta-1,3-N-acetylglucosaminyltransferase | keratan sulfate I biosynthesis, precursor 6 + UDP-N-acetylglucosamine -> H+ + keratan sulfate I biosynthesis, precursor 7 + UDP | Golgi apparatus | 2.4.1.- | B3GNT7 or B3GNT2 or B4GAT1 or B3GNT4 or B3GNT8 or B3GNT3 | -
carbohydrate sulfotransferase (keratan sulfate I biosynthesis, precursor 7) | keratan sulfate I biosynthesis, precursor 7 + PAPS -> H+ + keratan sulfate I biosynthesis, precursor 8 + PAP | Golgi apparatus | 2.8.2.- | CHST4 or CHST2 or CHST6 | -
beta-1,4-galactosyltransferase (keratan sulfate I biosynthesis, precursor 8) | keratan sulfate I biosynthesis, precursor 8 + UDP-galactose -> H+ + keratan sulfate I biosynthesis, precursor 9 + UDP | Golgi apparatus | 2.4.1.- | B4GALT1 or B4GALT2 or B4GALT5 or B4GALT3 | -
UDP-GlcNAc:betaGal beta-1,3-N-acetylglucosaminyltransferase | keratan sulfate I biosynthesis, precursor 9 + UDP-N-acetylglucosamine -> H+ + keratan sulfate I biosynthesis, precursor 10 + UDP | Golgi apparatus | 2.4.1.- | B3GNT7 or B3GNT2 or B4GAT1 or B3GNT4 or B3GNT8 or B3GNT3 | -
carbohydrate sulfotransferase (keratan sulfate I biosynthesis, precursor 10) | keratan sulfate I biosynthesis, precursor 10 + PAPS -> H+ + keratan sulfate I biosynthesis, precursor 11 + PAP | Golgi apparatus | 2.8.2.- | CHST4 or CHST2 or CHST6 | -
beta-1,4-galactosyltransferase (keratan sulfate I biosynthesis, precursor 11) | keratan sulfate I biosynthesis, precursor 11 + UDP-galactose -> H+ + keratan sulfate I biosynthesis, precursor 12 + UDP | Golgi apparatus | 2.4.1.- | B4GALT1 or B4GALT2 or B4GALT5 or B4GALT3 | -
UDP-GlcNAc:betaGal beta-1,3-N-acetylglucosaminyltransferase | keratan sulfate I biosynthesis, precursor 12 + UDP-N-acetylglucosamine -> H+ + keratan sulfate I biosynthesis, precursor 13 + UDP | Golgi apparatus | 2.4.1.- | B3GNT7 or B3GNT2 or B4GAT1 or B3GNT4 or B3GNT8 or B3GNT3 | -
carbohydrate sulfotransferase (keratan sulfate I biosynthesis, precursor 13) | keratan sulfate I biosynthesis, precursor 13 + PAPS -> H+ + keratan sulfate I biosynthesis, precursor 14 + PAP | Golgi apparatus | 2.8.2.- | CHST4 or CHST2 or CHST6 | -
beta-1,4-galactosyltransferase (keratan sulfate I biosynthesis, precursor 14) | keratan sulfate I biosynthesis, precursor 14 + UDP-galactose -> H+ + keratan sulfate I biosynthesis, precursor 15 + UDP | Golgi apparatus | 2.4.1.- | B4GALT1 or B4GALT2 or B4GALT5 or B4GALT3 | -
UDP-GlcNAc:betaGal beta-1,3-N-acetylglucosaminyltransferase | keratan sulfate I biosynthesis, precursor 15 + UDP-N-acetylglucosamine -> H+ + keratan sulfate I biosynthesis, precursor 16 + UDP | Golgi apparatus | 2.4.1.- | B3GNT7 or B3GNT2 or B4GAT1 or B3GNT4 or B3GNT8 or B3GNT3 | -
carbohydrate sulfotransferase (keratan sulfate I biosynthesis, precursor 16) | keratan sulfate I biosynthesis, precursor 16 + PAPS -> H+ + keratan sulfate I biosynthesis, precursor 17 + PAP | Golgi apparatus | 2.8.2.- | CHST4 or CHST2 or CHST6 | -
beta-1,4-galactosyltransferase (keratan sulfate I biosynthesis, precursor 17) | keratan sulfate I biosynthesis, precursor 17 + UDP-galactose -> H+ + keratan sulfate I biosynthesis, precursor 18 + UDP | Golgi apparatus | 2.4.1.- | B4GALT1 or B4GALT2 or B4GALT5 or B4GALT3 | -
UDP-GlcNAc:betaGal beta-1,3-N-acetylglucosaminyltransferase | keratan sulfate I biosynthesis, precursor 18 + UDP-N-acetylglucosamine -> H+ + keratan sulfate I biosynthesis, precursor 19 + UDP | Golgi apparatus | 2.4.1.- | B3GNT7 or B3GNT2 or B4GAT1 or B3GNT4 or B3GNT8 or B3GNT3 | -
carbohydrate sulfotransferase (keratan sulfate I biosynthesis, precursor 19) | keratan sulfate I biosynthesis, precursor 19 + PAPS -> H+ + keratan sulfate I biosynthesis, precursor 20 + PAP | Golgi apparatus | 2.8.2.- | CHST4 or CHST2 or CHST6 | -
beta-1,4-galactosyltransferase (keratan sulfate I biosynthesis, precursor 20) | keratan sulfate I biosynthesis, precursor 20 + UDP-galactose -> H+ + keratan sulfate I biosynthesis, precursor 21 + UDP | Golgi apparatus | 2.4.1.- | B4GALT1 or B4GALT2 or B4GALT5 or B4GALT3 | -
UDP-GlcNAc:betaGal beta-1,3-N-acetylglucosaminyltransferase | keratan sulfate I biosynthesis, precursor 21 + UDP-N-acetylglucosamine -> H+ + keratan sulfate I biosynthesis, precursor 22 + UDP | Golgi apparatus | 2.4.1.- | B3GNT7 or B3GNT2 or B4GAT1 or B3GNT4 or B3GNT8 or B3GNT3 | -
carbohydrate sulfotransferase (keratan sulfate I biosynthesis, precursor 22) | keratan sulfate I biosynthesis, precursor 22 + PAPS -> H+ + keratan sulfate I biosynthesis, precursor 23 + PAP | Golgi apparatus | 2.8.2.- | CHST4 or CHST2 or CHST6 | -
beta-1,4-galactosyltransferase (keratan sulfate I biosynthesis, precursor 23) | keratan sulfate I biosynthesis, precursor 23 + UDP-galactose -> H+ + keratan sulfate I biosynthesis, precursor 24 + UDP | Golgi apparatus | 2.4.1.- | B4GALT1 or B4GALT2 or B4GALT5 or B4GALT3 | -
UDP-GlcNAc:betaGal beta-1,3-N-acetylglucosaminyltransferase | keratan sulfate I biosynthesis, precursor 24 + UDP-N-acetylglucosamine -> H+ + keratan sulfate I biosynthesis, precursor 25 + UDP | Golgi apparatus | 2.4.1.- | B3GNT7 or B3GNT2 or B4GAT1 or B3GNT4 or B3GNT8 or B3GNT3 | -
carbohydrate sulfotransferase (keratan sulfate I biosynthesis, precursor 25) | keratan sulfate I biosynthesis, precursor 25 + PAPS -> H+ + keratan sulfate I biosynthesis, precursor 26 + PAP | Golgi apparatus | 2.8.2.- | CHST4 or CHST2 or CHST6 | -
beta-1,4-galactosyltransferase (keratan sulfate I biosynthesis, precursor 26) | keratan sulfate I biosynthesis, precursor 26 + UDP-galactose -> H+ + keratan sulfate I biosynthesis, precursor 27 + UDP | Golgi apparatus | 2.4.1.- | B4GALT1 or B4GALT2 or B4GALT5 or B4GALT3 | -
UDP-GlcNAc:betaGal beta-1,3-N-acetylglucosaminyltransferase | keratan sulfate I biosynthesis, precursor 27 + UDP-N-acetylglucosamine -> H+ + keratan sulfate I biosynthesis, precursor 28 + UDP | Golgi apparatus | 2.4.1.- | B3GNT7 or B3GNT2 or B4GAT1 or B3GNT4 or B3GNT8 or B3GNT3 | -
carbohydrate sulfotransferase (keratan sulfate I biosynthesis, precursor 28) | keratan sulfate I biosynthesis, precursor 28 + PAPS -> H+ + keratan sulfate I biosynthesis, precursor 29 + PAP | Golgi apparatus | 2.8.2.- | CHST4 or CHST2 or CHST6 | -
beta-1,4-galactosyltransferase (keratan sulfate I biosynthesis, precursor 29) | keratan sulfate I biosynthesis, precursor 29 + UDP-galactose -> H+ + keratan sulfate I biosynthesis, precursor 30 + UDP | Golgi apparatus | 2.4.1.- | B4GALT1 or B4GALT2 or B4GALT5 or B4GALT3 | -
UDP-GlcNAc:betaGal beta-1,3-N-acetylglucosaminyltransferase | keratan sulfate I biosynthesis, precursor 30 + UDP-N-acetylglucosamine -> H+ + keratan sulfate I biosynthesis, precursor 31 + UDP | Golgi apparatus | 2.4.1.- | B3GNT7 or B3GNT2 or B4GAT1 or B3GNT4 or B3GNT8 or B3GNT3 | -
carbohydrate sulfotransferase (keratan sulfate I biosynthesis, precursor 31) | keratan sulfate I biosynthesis, precursor 31 + PAPS -> H+ + keratan sulfate I biosynthesis, precursor 32 + PAP | Golgi apparatus | 2.8.2.- | CHST4 or CHST2 or CHST6 | -
beta-1,4-galactosyltransferase (keratan sulfate I biosynthesis, precursor 32) | keratan sulfate I biosynthesis, precursor 32 + UDP-galactose -> H+ + keratan sulfate I biosynthesis, precursor 33 + UDP | Golgi apparatus | 2.4.1.- | B4GALT1 or B4GALT2 or B4GALT5 or B4GALT3 | -
UDP-GlcNAc:betaGal beta-1,3-N-acetylglucosaminyltransferase | keratan sulfate I biosynthesis, precursor 33 + UDP-N-acetylglucosamine -> H+ + keratan sulfate I biosynthesis, precursor 34 + UDP | Golgi apparatus | 2.4.1.- | B3GNT7 or B3GNT2 or B4GAT1 or B3GNT4 or B3GNT8 or B3GNT3 | -
carbohydrate sulfotransferase (keratan sulfate I biosynthesis, precursor 34) | keratan sulfate I biosynthesis, precursor 34 + PAPS -> H+ + keratan sulfate I biosynthesis, precursor 35 + PAP | Golgi apparatus | 2.8.2.- | CHST4 or CHST2 or CHST6 | -
beta-1,4-galactosyltransferase (keratan sulfate I biosynthesis, precursor 35) | keratan sulfate I biosynthesis, precursor 35 + UDP-galactose -> H+ + keratan sulfate I biosynthesis, precursor 36 + UDP | Golgi apparatus | 2.4.1.- | B4GALT1 or B4GALT2 or B4GALT5 or B4GALT3 | -
chondroitin 6-sulfotransferase (keratan sulfate I biosynthesis, precursor 36) | keratan sulfate I biosynthesis, precursor 36 + PAPS -> H+ + keratan sulfate I + PAP | Golgi apparatus | 2.8.2.17, 2.8.2.21 | CHST3 or CHST7 or CHST1 | -
beta-galactoside alpha-2,3-sialyltransferase (CMP-N-acetylneuraminate) | CMP-N-acetylneuraminate + core 2 -> CMP + H+ + keratan sulfate II biosynthesis, precursor 1 | Golgi apparatus | 2.4.3.4 | ST3GAL1 or ST3GAL4 or ST3GAL2 | -
beta-1,4-galactosyltransferase (keratan sulfate II biosynthesis, precursor 1) | keratan sulfate II biosynthesis, precursor 1 + UDP-galactose -> H+ + keratan sulfate II biosynthesis, precursor 2 + UDP | Golgi apparatus | 2.4.1.- | B4GALT1 or B4GALT2 or B4GALT5 or B4GALT3 | -
UDP-GlcNAc:betaGal beta-1,3-N-acetylglucosaminyltransferase | keratan sulfate II biosynthesis, precursor 2 + UDP-N-acetylglucosamine -> H+ + keratan sulfate II biosynthesis, precursor 3 + UDP | Golgi apparatus | 2.4.1.- | B3GNT7 or B3GNT2 or B4GAT1 or B3GNT4 or B3GNT8 or B3GNT3 | -
beta-1,4-galactosyltransferase (keratan sulfate II biosynthesis, precursor 3) | keratan sulfate II biosynthesis, precursor 3 + UDP-galactose -> H+ + keratan sulfate II biosynthesis, precursor 4 + UDP | Golgi apparatus | 2.4.1.- | B4GALT1 or B4GALT2 or B4GALT5 or B4GALT3 | -
UDP-GlcNAc:betaGal beta-1,3-N-acetylglucosaminyltransferase | keratan sulfate II biosynthesis, precursor 4 + UDP-N-acetylglucosamine -> H+ + keratan sulfate II biosynthesis, precursor 5 + UDP | Golgi apparatus | 2.4.1.- | B3GNT7 or B3GNT2 or B4GAT1 or B3GNT4 or B3GNT8 or B3GNT3 | -
carbohydrate sulfotransferase (keratan sulfate II biosynthesis, precursor 5) | keratan sulfate II biosynthesis, precursor 5 + PAPS -> H+ + keratan sulfate II biosynthesis, precursor 6 + PAP | Golgi apparatus | 2.8.2.- | CHST4 or CHST2 or CHST6 | -
beta-1,4-galactosyltransferase (keratan sulfate II biosynthesis, precursor 6) | keratan sulfate II biosynthesis, precursor 6 + UDP-galactose -> H+ + keratan sulfate II biosynthesis, precursor 7 + UDP | Golgi apparatus | 2.4.1.- | B4GALT1 or B4GALT2 or B4GALT5 or B4GALT3 | -
UDP-GlcNAc:betaGal beta-1,3-N-acetylglucosaminyltransferase | keratan sulfate II biosynthesis, precursor 7 + UDP-N-acetylglucosamine -> H+ + keratan sulfate II biosynthesis, precursor 8 + UDP | Golgi apparatus | 2.4.1.- | B3GNT7 or B3GNT2 or B4GAT1 or B3GNT4 or B3GNT8 or B3GNT3 | -
carbohydrate sulfotransferase (keratan sulfate II biosynthesis, precursor 8) | keratan sulfate II biosynthesis, precursor 8 + PAPS -> H+ + keratan sulfate II biosynthesis, precursor 9 + PAP | Golgi apparatus | 2.8.2.- | CHST5 or CHST4 or CHST2 or CHST6 | -
beta-1,4-galactosyltransferase (keratan sulfate II biosynthesis, precursor 9) | keratan sulfate II biosynthesis, precursor 9 + UDP-galactose -> H+ + keratan sulfate II biosynthesis, precursor 10 + UDP | Golgi apparatus | 2.4.1.- | B4GALT1 or B4GALT2 or B4GALT5 or B4GALT3 | -
chondroitin 6-sulfotransferase (keratan sulfate II biosynthesis, precursor 10) | keratan sulfate II biosynthesis, precursor 10 + PAPS -> H+ + keratan sulfate II (core 2-linked) + PAP | Golgi apparatus | 2.8.2.17, 2.8.2.21 | CHST3 or CHST7 or CHST1 | -
beta-1,4-galactosyltransferase (core 4) | core 4 + 2 UDP-galactose -> 2 H+ + keratan sulfate II (core 4-linked), biosynthesis, precursor 1 + 2 UDP | Golgi apparatus | 2.4.1.- | B4GALT1 or B4GALT2 or B4GALT5 or B4GALT3 | -
beta-galactoside alpha-2,3-sialyltransferase (CMP-N-acetylneuraminate) | CMP-N-acetylneuraminate + keratan sulfate II (core 4-linked), biosynthesis, precursor 1 -> CMP + H+ + keratan sulfate II (core 4-linked), biosynthesis, precursor 2 | Golgi apparatus | 2.4.3.4 | ST3GAL1 or ST3GAL4 or ST3GAL2 | -
UDP-GlcNAc:betaGal beta-1,3-N-acetylglucosaminyltransferase | keratan sulfate II (core 4-linked), biosynthesis, precursor 2 + UDP-N-acetylglucosamine -> H+ + keratan sulfate II (core 4-linked), biosynthesis, precursor 3 + UDP | Golgi apparatus | 2.4.1.- | B3GNT7 or B3GNT2 or B4GAT1 or B3GNT4 or B3GNT8 or B3GNT3 | -
beta-1,4-galactosyltransferase | keratan sulfate II (core 4-linked), biosynthesis, precursor 3 + UDP-galactose -> H+ + keratan sulfate II (core 4-linked), biosynthesis, precursor 4 + UDP | Golgi apparatus | 2.4.1.- | B4GALT1 or B4GALT2 or B4GALT5 or B4GALT3 | -
UDP-GlcNAc:betaGal beta-1,3-N-acetylglucosaminyltransferase | keratan sulfate II (core 4-linked), biosynthesis, precursor 4 + UDP-N-acetylglucosamine -> H+ + keratan sulfate II (core 4-linked), biosynthesis, precursor 5 + UDP | Golgi apparatus | 2.4.1.- | B3GNT7 or B3GNT2 or B4GAT1 or B3GNT4 or B3GNT8 or B3GNT3 | -
carbohydrate sulfotransferase | keratan sulfate II (core 4-linked), biosynthesis, precursor 5 + PAPS -> H+ + keratan sulfate II (core 4-linked), biosynthesis, precursor 6 + PAP | Golgi apparatus | 2.8.2.- | CHST4 or CHST2 or CHST6 | -
beta-1,4-galactosyltransferase | keratan sulfate II (core 4-linked), biosynthesis, precursor 6 + UDP-galactose -> H+ + keratan sulfate II (core 4-linked), biosynthesis, precursor 7 + UDP | Golgi apparatus | 2.4.1.- | B4GALT1 or B4GALT2 or B4GALT5 or B4GALT3 | -
UDP-GlcNAc:betaGal beta-1,3-N-acetylglucosaminyltransferase | keratan sulfate II (core 4-linked), biosynthesis, precursor 7 + UDP-N-acetylglucosamine -> H+ + keratan sulfate II (core 4-linked), biosynthesis, precursor 8 + UDP | Golgi apparatus | 2.4.1.- | B3GNT7 or B3GNT2 or B4GAT1 or B3GNT4 or B3GNT8 or B3GNT3 | -
carbohydrate sulfotransferase | keratan sulfate II (core 4-linked), biosynthesis, precursor 8 + PAPS -> H+ + keratan sulfate II (core 4-linked), biosynthesis, precursor 9 + PAP | Golgi apparatus | 2.8.2.- | CHST4 or CHST2 or CHST6 | -
beta-1,4-galactosyltransferase | keratan sulfate II (core 4-linked), biosynthesis, precursor 9 + UDP-galactose -> H+ + keratan sulfate II (core 4-linked), biosynthesis, precursor 10 + UDP | Golgi apparatus | 2.4.1.- | B4GALT1 or B4GALT2 or B4GALT5 or B4GALT3 | -
carbohydrate sulfotransferase | keratan sulfate II (core 4-linked), biosynthesis, precursor 10 + PAPS -> H+ + keratan sulfate II (core 4-linked) + PAP | Golgi apparatus | 2.8.2.17, 2.8.2.21 | CHST3 or CHST7 or CHST1 | -

Subsystem: Keratan sulfate biosynthesis